# Biosynthesis of cofactors - Planktothrix rubescens (part 2 of 2)
KEGG pathway prun01240
Organism: Planktothrix rubescens (Prokaryotes > Bacteria > Cyanobacteriota > Planktothrix)
The steps and any description are KEGG's general ones. This genome's genes are matched to them by orthology.

Cobalamin biosynthesis, cobyrinate a,c-diamide => cobalamin (module M00122, partly present):
1) Cob(II)yrinate a,c diamide => Adenosyl cobyrinate a,c diamide. 2 ATP + 2 Cob(II)yrinate a,c diamide + [Reduced NADPH---hemoprotein reductase] <=> 2 Triphosphate + 2 Adenosyl cobyrinate a,c diamide + [Oxidized NADPH---hemoprotein reductase] (R12184, EC 2.5.1.17). Catalysed by cob(I)alamin adenosyltransferase: cobO (PCC7821_03596).
2) Adenosyl cobyrinate a,c diamide => Adenosyl cobyrinate hexaamide. Adenosyl cobyrinate a,c diamide + 4 L-Glutamine + 4 ATP + 4 H2O <=> Adenosyl cobyrinate hexaamide + 4 L-Glutamate + 4 Orthophosphate + 4 ADP (R05225, EC 6.3.5.10). Catalysed by adenosylcobyric acid synthase: cobQ (PCC7821_01039).
3) Adenosyl cobyrinate hexaamide => Adenosyl cobinamide. ATP + Adenosyl cobyrinate hexaamide + (R)-1-Aminopropan-2-ol <=> ADP + Orthophosphate + Adenosyl cobinamide (R07302, EC 6.3.1.10). Catalysed by adenosylcobinamide-phosphate synthase: cobD (PCC7821_03469).
4) Adenosyl cobinamide => Adenosyl cobinamide phosphate. Adenosyl cobinamide + ATP <=> Adenosyl cobinamide phosphate + ADP (R05221, EC 2.7.1.156). Catalysed by adenosylcobinamide kinase / adenosylcobinamide-phosphate guanylyltransferase: cobP (PCC7821_04316). Alternatively: Adenosyl cobinamide + GTP <=> Adenosyl cobinamide phosphate + GDP (R06558, EC 2.7.1.156). Catalysed by adenosylcobinamide kinase / adenosylcobinamide-phosphate guanylyltransferase: cobP.
* Alternative to steps 3-4: Adenosyl cobyrinate hexaamide => Adenosyl cobinamide phosphate. Adenosyl cobyrinate hexaamide + D-1-Aminopropan-2-ol O-phosphate + ATP <=> Adenosyl cobinamide phosphate + ADP + Orthophosphate (R06529, EC 6.3.1.10). Catalysed by adenosylcobinamide-phosphate synthase: cobD.
5) Adenosyl cobinamide phosphate => Adenosine-GDP-cobinamide. Adenosyl cobinamide phosphate + GTP <=> Adenosine-GDP-cobinamide + Diphosphate (R05222, EC 2.7.7.62). Catalysed by adenosylcobinamide kinase / adenosylcobinamide-phosphate guanylyltransferase: cobP.
6) New starting compound: Dimethylbenzimidazole => N1-(5-Phospho-alpha-D-ribosyl)-5,6-dimethylbenzimidazole. Reaction R04148. No gene is listed for this step.
7) N1-(5-Phospho-alpha-D-ribosyl)-5,6-dimethylbenzimidazole => alpha-Ribazole. Reaction R04594. No gene is listed for this step.
8) Adenosine-GDP-cobinamide + alpha-Ribazole => Cobamide coenzyme. Cobamide coenzyme + GMP <=> Adenosine-GDP-cobinamide + alpha-Ribazole (R05223, EC 2.7.8.26). Catalysed by adenosylcobinamide-GDP ribazoletransferase: cobS (PCC7821_02740).

Pimeloyl-ACP biosynthesis, BioC-BioH pathway, malonyl-ACP => pimeloyl-ACP (module M00572, partly present):
1) Malonyl-[acyl-carrier protein] => Malonyl-[acp] methyl ester. Reaction R09543. No gene is listed for this step.
2) Malonyl-[acp] methyl ester => 3-Ketoglutaryl-[acp] methyl ester. Malonyl-[acp] methyl ester + Malonyl-[acyl-carrier protein] <=> 3-Ketoglutaryl-[acp] methyl ester + CO2 + Acyl-carrier protein (R10115, EC 2.3.1.179). Catalysed by 3-oxoacyl-[acyl-carrier-protein] synthase II: fabF (PCC7821_02120), fabF (PCC7821_03455).
3) 3-Ketoglutaryl-[acp] methyl ester => 3-Hydroxyglutaryl-[acp] methyl ester. 3-Ketoglutaryl-[acp] methyl ester + NADPH + H+ <=> 3-Hydroxyglutaryl-[acp] methyl ester + NADP+ (R10116, EC 1.1.1.100). Catalysed by 3-oxoacyl-[acyl-carrier protein] reductase: fabG (PCC7821_04695).
4) 3-Hydroxyglutaryl-[acp] methyl ester => Enoylglutaryl-[acp] methyl ester. 3-Hydroxyglutaryl-[acp] methyl ester <=> Enoylglutaryl-[acp] methyl ester + H2O (R10117, EC 4.2.1.59). Catalysed by 3-hydroxyacyl-[acyl-carrier-protein] dehydratase: fabZ (PCC7821_00832).
5) Enoylglutaryl-[acp] methyl ester => Glutaryl-[acp] methyl ester. Enoylglutaryl-[acp] methyl ester + NADPH + H+ <=> Glutaryl-[acp] methyl ester + NADP+ (R10118, EC 1.3.1.10). Catalysed by enoyl-[acyl-carrier protein] reductase I: fabI (PCC7821_03847).
6) Glutaryl-[acp] methyl ester => 3-Ketopimeloyl-[acp] methyl ester. Glutaryl-[acp] methyl ester + Malonyl-[acyl-carrier protein] <=> 3-Ketopimeloyl-[acp] methyl ester + CO2 + Acyl-carrier protein (R10119, EC 2.3.1.179). Catalysed by 3-oxoacyl-[acyl-carrier-protein] synthase II: fabF.
7) 3-Ketopimeloyl-[acp] methyl ester => 3-Hydroxypimeloyl-[acp] methyl ester. 3-Ketopimeloyl-[acp] methyl ester + NADPH + H+ <=> 3-Hydroxypimeloyl-[acp] methyl ester + NADP+ (R10120, EC 1.1.1.100). Catalysed by 3-oxoacyl-[acyl-carrier protein] reductase: fabG.
8) 3-Hydroxypimeloyl-[acp] methyl ester => Enoylpimeloyl-[acp] methyl ester. 3-Hydroxypimeloyl-[acp] methyl ester <=> Enoylpimeloyl-[acp] methyl ester + H2O (R10121, EC 4.2.1.59). Catalysed by 3-hydroxyacyl-[acyl-carrier-protein] dehydratase: fabZ.
9) Enoylpimeloyl-[acp] methyl ester => Pimeloyl-[acyl-carrier protein] methyl ester. Enoylpimeloyl-[acp] methyl ester + NADPH + H+ <=> Pimeloyl-[acyl-carrier protein] methyl ester + NADP+ (R10122, EC 1.3.1.10). Catalysed by enoyl-[acyl-carrier protein] reductase I: fabI.
10) Pimeloyl-[acyl-carrier protein] methyl ester => Pimeloyl-[acyl-carrier protein]. Reaction R09725. No gene is listed for this step.

De novo pyrimidine biosynthesis, glutamine (+ PRPP) => UMP (module M00051, partly present):
1) L-Glutamine => Carbamoyl phosphate. 2 ATP + L-Glutamine + HCO3- + H2O <=> 2 ADP + Orthophosphate + L-Glutamate + Carbamoyl phosphate (R00575, EC 6.3.5.5). Catalysed by carbamoyl-phosphate synthase large subunit: carB (PCC7821_03042); carbamoyl-phosphate synthase small subunit: carA (PCC7821_03236).
2) Carbamoyl phosphate => N-Carbamoyl-L-aspartate. Carbamoyl phosphate + L-Aspartate <=> Orthophosphate + N-Carbamoyl-L-aspartate (R01397, EC 2.1.3.2). Catalysed by aspartate carbamoyltransferase catalytic subunit: pyrB (PCC7821_00690).
3) N-Carbamoyl-L-aspartate => (S)-Dihydroorotate. (S)-Dihydroorotate + H2O <=> N-Carbamoyl-L-aspartate (R01993, EC 3.5.2.3). Catalysed by dihydroorotase: pyrC (PCC7821_01213), pyrC (PCC7821_01498).
4) (S)-Dihydroorotate => Orotate. (S)-Dihydroorotate + Fumarate <=> Orotate + Succinate (R01867, EC 1.3.98.1). Catalysed by dihydroorotate dehydrogenase (fumarate): pyrD (PCC7821_00220). Alternatively: (S)-Dihydroorotate + Quinone <=> Orotate + Hydroquinone (R01868, EC 1.3.5.2). Catalysed by dihydroorotate dehydrogenase: pyrD (PCC7821_01533).
5) Orotate + 5-Phospho-alpha-D-ribose 1-diphosphate => Orotidine 5'-phosphate. Orotidine 5'-phosphate + Diphosphate <=> Orotate + 5-Phospho-alpha-D-ribose 1-diphosphate (R01870, EC 2.4.2.10). Catalysed by orotate phosphoribosyltransferase: pyrE (PCC7821_00801); uridine monophosphate synthetase: pyrFE (PCC7821_03996).
6) Orotidine 5'-phosphate => UMP. Orotidine 5'-phosphate <=> UMP + CO2 (R00965, EC 4.1.1.23). Catalysed by orotidine-5'-phosphate decarboxylase: pyrF (PCC7821_04664); uridine monophosphate synthetase: pyrFE.

Thiamine biosynthesis, prokaryotes, AIR (+ DXP/glycine) => TMP/TPP (module M00895, partly present):
1) Sulfur-carrier protein => Adenylyl-[sulfur-carrier protein]. Reaction R07459. No gene is listed for this step.
2) Adenylyl-[sulfur-carrier protein] => Thiocarboxy-[sulfur-carrier protein]. Reaction R07461. No gene is listed for this step.
3) New starting compound: Glycine => Iminoglycine. Glycine + Oxygen <=> Iminoglycine + Hydrogen peroxide (R07463, EC 1.4.3.19). Catalysed by glycine oxidase: thiO_thiG (PCC7821_04553).
4) 1-Deoxy-D-xylulose 5-phosphate + Iminoglycine + Thiocarboxy-[sulfur-carrier protein] => 2-[(2R,5Z)-2-Carboxy-4-methylthiazol-5(2H)-ylidene]ethyl phosphate. 1-Deoxy-D-xylulose 5-phosphate + Iminoglycine + Thiocarboxy-[sulfur-carrier protein] <=> 2-[(2R,5Z)-2-Carboxy-4-methylthiazol-5(2H)-ylidene]ethyl phosphate + Sulfur-carrier protein + 2 H2O (R10247, EC 2.8.1.10). Catalysed by thiazole synthase: thiO_thiG (PCC7821_02165).
5) 2-[(2R,5Z)-2-Carboxy-4-methylthiazol-5(2H)-ylidene]ethyl phosphate => 2-(2-Carboxy-4-methylthiazol-5-yl)ethyl phosphate. Reaction R09977. No gene is listed for this step.
6) New starting compound: Aminoimidazole ribotide => 4-Amino-2-methyl-5-(phosphooxymethyl)pyrimidine. Aminoimidazole ribotide + S-Adenosyl-L-methionine <=> 4-Amino-2-methyl-5-(phosphooxymethyl)pyrimidine + 5'-Deoxyadenosine + L-Methionine + Formate + CO (R03472, EC 4.1.99.17). Catalysed by phosphomethylpyrimidine synthase: thiC (PCC7821_00571).
7) 4-Amino-2-methyl-5-(phosphooxymethyl)pyrimidine => 4-Amino-5-hydroxymethyl-2-methylpyrimidine diphosphate. Reaction R04509. No gene is listed for this step.
8) 4-Amino-5-hydroxymethyl-2-methylpyrimidine diphosphate + 2-(2-Carboxy-4-methylthiazol-5-yl)ethyl phosphate => Thiamin monophosphate. 4-Amino-5-hydroxymethyl-2-methylpyrimidine diphosphate + 2-(2-Carboxy-4-methylthiazol-5-yl)ethyl phosphate <=> Thiamin monophosphate + Diphosphate + CO2 (R10712, EC 2.5.1.3). Catalysed by thiamine-phosphate pyrophosphorylase: thiE (PCC7821_00972).
9) Thiamin monophosphate => Thiamin diphosphate. ATP + Thiamin monophosphate <=> ADP + Thiamin diphosphate (R00617, EC 2.7.4.16). Catalysed by thiamine-monophosphate kinase: thiL (PCC7821_02074).

Pantothenate biosynthesis, valine/L-aspartate => pantothenate (module M00119, partly present):
1) L-Valine <=> 3-Methyl-2-oxobutanoic acid. L-Valine + 2-Oxoglutarate <=> 3-Methyl-2-oxobutanoic acid + L-Glutamate (R01214, EC 2.6.1.42). Catalysed by branched-chain amino acid aminotransferase: ilvE (PCC7821_00122).
2) 3-Methyl-2-oxobutanoic acid => 2-Dehydropantoate. 5,10-Methylenetetrahydrofolate + 3-Methyl-2-oxobutanoic acid + H2O <=> Tetrahydrofolate + 2-Dehydropantoate (R01226, EC 2.1.2.11). Catalysed by 3-methyl-2-oxobutanoate hydroxymethyltransferase: panB (PCC7821_00173).
3) 2-Dehydropantoate => (R)-Pantoate. Reaction R02472. No gene is listed for this step.
4) New starting compound: L-Aspartate => beta-Alanine. L-Aspartate <=> beta-Alanine + CO2 (R00489, EC 4.1.1.11). Catalysed by aspartate 1-decarboxylase: panD (PCC7821_01796).
5) (R)-Pantoate + beta-Alanine => Pantothenate. ATP + (R)-Pantoate + beta-Alanine <=> AMP + Diphosphate + Pantothenate (R02473, EC 6.3.2.1). Catalysed by pantoate ligase / CMP/dCMP kinase: panC_cmk (PCC7821_04712).

C1-unit interconversion, prokaryotes (module M00140, partly present):
1) Tetrahydrofolate => 5,10-Methylenetetrahydrofolate. 5,10-Methylenetetrahydrofolate + Glycine + H2O <=> Tetrahydrofolate + L-Serine (R00945, EC 2.1.2.1). Catalysed by glycine hydroxymethyltransferase: glyA (PCC7821_04024).
2) 5,10-Methylenetetrahydrofolate <=> 5,10-Methenyltetrahydrofolate. 5,10-Methylenetetrahydrofolate + NADP+ <=> 5,10-Methenyltetrahydrofolate + NADPH (R01220, EC 1.5.1.5). Catalysed by methylenetetrahydrofolate dehydrogenase (NADP+) / methenyltetrahydrofolate cyclohydrolase: folD (PCC7821_00449).
3) 5,10-Methenyltetrahydrofolate <=> 10-Formyltetrahydrofolate. 5,10-Methenyltetrahydrofolate + H2O <=> 10-Formyltetrahydrofolate + H+ (R01655, EC 3.5.4.9). Catalysed by methylenetetrahydrofolate dehydrogenase (NADP+) / methenyltetrahydrofolate cyclohydrolase: folD.
4) 10-Formyltetrahydrofolate => Tetrahydrofolate. Reaction R00943. No gene is listed for this step.

Further reactions:
* Chorismate <=> 4-Hydroxybenzoate. 4-Hydroxybenzoate + Pyruvate <=> Chorismate (R01302, EC 4.1.3.40). Catalysed by chorismate lyase: ycf21 (PCC7821_03837).
* 4-Hydroxybenzoate + all-trans-Polyprenyl diphosphate => 4-Hydroxy-3-polyprenylbenzoate. all-trans-Polyprenyl diphosphate + 4-Hydroxybenzoate <=> 4-Hydroxy-3-polyprenylbenzoate + Diphosphate (R05000, EC 2.5.1.39). Catalysed by 4-hydroxybenzoate polyprenyltransferase: plqA (PCC7821_04638).
* 4-Hydroxy-3-polyprenylbenzoate => 2-Polyprenylphenol. 2-Polyprenylphenol + CO2 <=> 4-Hydroxy-3-polyprenylbenzoate (R04985, EC 4.1.1.98). Catalysed by 4-hydroxy-3-polyprenylbenzoate decarboxylase: PCC7821_02933; flavin prenyltransferase: ubiX (PCC7821_01353).
* 2-Polyprenyl-6-methoxyphenol => 2-Methoxy-6-all-trans-polyprenyl-1,4-benzoquinol. 2-Polyprenyl-6-methoxyphenol + Oxygen <=> 2-Methoxy-6-all-trans-polyprenyl-1,4-benzoquinol + H2O (R12658, EC 1.14.13.-). Catalysed by 2-octaprenyl-6-methoxyphenol hydroxylase: PCC7821_03048.
* Coproporphyrin III => Fe-coproporphyrin III. Fe-coproporphyrin III + 2 H+ <=> Coproporphyrin III + Fe2+ (R11329, EC 4.99.1.9). Catalysed by protoporphyrin/coproporphyrin ferrochelatase: PCC7821_00474, hemH.
* D-Fructose 6-phosphate => D-Mannose 6-phosphate. D-Mannose 6-phosphate <=> D-Fructose 6-phosphate (R00772, EC 5.3.1.8). Catalysed by mannose-6-phosphate isomerase: algA (PCC7821_02813), rfbA (PCC7821_04441).
* 7,8-Dihydroneopterin => 6-(Hydroxymethyl)-7,8-dihydropterin. 7,8-Dihydroneopterin <=> Glycolaldehyde + 6-(Hydroxymethyl)-7,8-dihydropterin (R03504, EC 4.1.2.25). Catalysed by 7,8-dihydroneopterin aldolase/epimerase/oxygenase: folB (PCC7821_01205).
* 6-(Hydroxymethyl)-7,8-dihydropterin => Dihydropteroate. 6-(Hydroxymethyl)-7,8-dihydropterin + 4-Aminobenzoate <=> Dihydropteroate + H2O (R03066, EC 2.5.1.15). Catalysed by dihydropteroate synthase: folP (PCC7821_02561).
* 6-Hydroxymethyl-7,8-dihydropterin diphosphate => Dihydropteroate. 6-Hydroxymethyl-7,8-dihydropterin diphosphate + 4-Aminobenzoate <=> Diphosphate + Dihydropteroate (R03067, EC 2.5.1.15). Catalysed by dihydropteroate synthase: folP.
* Dihydropteroate => Dihydrofolate. ATP + Dihydropteroate + L-Glutamate <=> ADP + Orthophosphate + Dihydrofolate (R02237, EC 6.3.2.12, 6.3.2.17). Catalysed by dihydrofolate synthase / folylpolyglutamate synthase: fol3 (PCC7821_03562).
* UDP-glucose => UDP-glucuronate. UDP-glucose + H2O + 2 NAD+ <=> UDP-glucuronate + 2 NADH + 2 H+ (R00286, EC 1.1.1.22). Catalysed by UDPglucose 6-dehydrogenase: aglM (PCC7821_01696).
* 3-Amino-2-oxopropyl phosphate => Pyridoxine phosphate. 3-Amino-2-oxopropyl phosphate + 1-Deoxy-D-xylulose 5-phosphate <=> Pyridoxine phosphate + Orthophosphate + 2 H2O (R05838, EC 2.6.99.2). Catalysed by pyridoxine 5-phosphate synthase: pdxJ (PCC7821_00440).
* 5-Amino-6-(1-D-ribitylamino)uracil => 5-Amino-5-(4-hydroxybenzyl)-6-(D-ribitylimino)-5,6-dihydrouracil. 5-Amino-6-(1-D-ribitylamino)uracil + L-Tyrosine + S-Adenosyl-L-methionine <=> 5-Amino-5-(4-hydroxybenzyl)-6-(D-ribitylimino)-5,6-dihydrouracil + Iminoglycine + L-Methionine + 5'-Deoxyadenosine (R12161, EC 2.5.1.147). Catalysed by 5-amino-6-(D-ribitylamino)uracil---L-tyrosine 4-hydroxyphenyl transferase: cofH (PCC7821_02736).
* 5-Amino-5-(4-hydroxybenzyl)-6-(D-ribitylimino)-5,6-dihydrouracil => 7,8-Didemethyl-8-hydroxy-5-deazariboflavin. 5-Amino-5-(4-hydroxybenzyl)-6-(D-ribitylimino)-5,6-dihydrouracil + S-Adenosyl-L-methionine <=> 7,8-Didemethyl-8-hydroxy-5-deazariboflavin + Ammonia + L-Methionine + 5'-Deoxyadenosine (R12162, EC 4.3.1.32). Catalysed by 7,8-didemethyl-8-hydroxy-5-deazariboflavin synthase: cofG (PCC7821_04671).
* 7,8-Diaminononanoate => Dethiobiotin. ATP + 7,8-Diaminononanoate + CO2 <=> ADP + Orthophosphate + Dethiobiotin (R03182, EC 6.3.3.3). Catalysed by dethiobiotin synthetase: bioD.
* (2R)-O-Phospho-3-sulfolactate => (2R)-3-Sulfolactate. (2R)-O-Phospho-3-sulfolactate + H2O <=> (2R)-3-Sulfolactate + Orthophosphate (R05789, EC 3.1.3.71). Catalysed by 2-phosphosulfolactate phosphatase: comB (PCC7821_02262).
* 3-Aminopropanal => beta-Alanine. 3-Aminopropanal + NAD+ + H2O <=> beta-Alanine + NADH + H+ (R00904, EC 1.2.1.3). Catalysed by aldehyde dehydrogenase (NAD+): ywdH (PCC7821_00215).
* gamma-L-Glutamyl-L-cysteine => Glutathione. ATP + gamma-L-Glutamyl-L-cysteine + Glycine <=> ADP + Orthophosphate + Glutathione (R00497, EC 6.3.2.3). Catalysed by glutathione synthase: gshB (PCC7821_03376).
* Phytyl diphosphate + Homogentisate => 2-Methyl-6-phytylquinol. Phytyl diphosphate + Homogentisate <=> 2-Methyl-6-phytylquinol + Diphosphate + CO2 (R07500, EC 2.5.1.115). Catalysed by homogentisate phytyltransferase / homogentisate geranylgeranyltransferase: PCC7821_02671.
* 2,3-Dimethyl-5-phytylquinol <=> gamma-Tocopherol (R07502, EC 5.5.1.24). Catalysed by tocopherol cyclase: VTE1 (PCC7821_04230).
* gamma-Tocopherol => alpha-Tocopherol. S-Adenosyl-L-methionine + gamma-Tocopherol <=> S-Adenosyl-L-homocysteine + alpha-Tocopherol (R07236, EC 2.1.1.95). Catalysed by tocopherol O-methyltransferase: VTE4 (PCC7821_04187).
* 2-Methyl-6-phytylquinol <=> delta-Tocopherol (R07503, EC 5.5.1.24). Catalysed by tocopherol cyclase: VTE1.
* delta-Tocopherol => beta-Tocopherol. delta-Tocopherol + S-Adenosyl-L-methionine <=> beta-Tocopherol + S-Adenosyl-L-homocysteine (R07504, EC 2.1.1.95). Catalysed by tocopherol O-methyltransferase: VTE4.
* Heme => Heme O. Heme + H2O + trans,trans-Farnesyl diphosphate <=> Heme O + Diphosphate (R07411, EC 2.5.1.141). Catalysed by heme o synthase: ctaB (PCC7821_00020).
* Heme O => Heme A. Heme O + H2O + 2 Acceptor <=> Heme A + 2 Reduced acceptor (R07412, EC 1.17.99.9). Catalysed by heme a synthase: PCC7821_00019.
* GTP => 7,8-Dihydroneopterin 3'-triphosphate. GTP + H2O <=> 7,8-Dihydroneopterin 3'-triphosphate + Formate (R00424, EC 3.5.4.16). Catalysed by GTP cyclohydrolase IA: folE1 (PCC7821_01897), folE2 (PCC7821_03371).
* 7,8-Dihydroneopterin 3'-triphosphate => 6-Pyruvoyltetrahydropterin. 7,8-Dihydroneopterin 3'-triphosphate <=> 6-Pyruvoyltetrahydropterin + Triphosphate (R04286, EC 4.2.3.12). Catalysed by 6-pyruvoyltetrahydropterin/6-carboxytetrahydropterin synthase: PTS (PCC7821_03228).
* 4-Methyl-5-(2-phosphooxyethyl)thiazole + 4-Amino-5-hydroxymethyl-2-methylpyrimidine diphosphate => Thiamin monophosphate. 4-Amino-5-hydroxymethyl-2-methylpyrimidine diphosphate + 4-Methyl-5-(2-phosphooxyethyl)thiazole <=> Diphosphate + Thiamin monophosphate (R03223, EC 2.5.1.3). Catalysed by thiamine-phosphate pyrophosphorylase: thiE.
* NAD+ => NADP+. ATP + NAD+ <=> ADP + NADP+ (R00104, EC 2.7.1.23). Catalysed by NAD+ kinase: nadK1 (PCC7821_04019), nadK2 (PCC7821_04132).
* Tetrahydrofolate <=> THF-L-glutamate. ATP + Tetrahydrofolate + L-Glutamate <=> ADP + Orthophosphate + THF-L-glutamate (R00942, EC 6.3.2.17). Catalysed by dihydrofolate synthase / folylpolyglutamate synthase: fol3.
* UDP-glucuronate <=> UDP-D-galacturonate (R01385, EC 5.1.3.6). Catalysed by UDP-glucuronate 4-epimerase: PCC7821_00430.
* Enzyme N6-(dihydrolipoyl)lysine <=> Enzyme N6-(lipoyl)lysine. Enzyme N6-(dihydrolipoyl)lysine + NAD+ <=> Enzyme N6-(lipoyl)lysine + NADH + H+ (R07618, EC 1.8.1.4). Catalysed by dihydrolipoyl dehydrogenase: lpdA (PCC7821_04825).
* L-Methionine => S-Adenosyl-L-methionine. Orthophosphate + Diphosphate + S-Adenosyl-L-methionine <=> ATP + L-Methionine + H2O (R00177, EC 2.5.1.6). Catalysed by S-adenosylmethionine synthetase: metK (PCC7821_01828).
* Cob(I)alamin => Cobamide coenzyme. ATP + Cob(I)alamin <=> Triphosphate + Cobamide coenzyme (R01492, EC 2.5.1.17). Catalysed by cob(I)alamin adenosyltransferase: cobO.
* 3-(4-Hydroxyphenyl)pyruvate => Homogentisate. 3-(4-Hydroxyphenyl)pyruvate + Oxygen <=> Homogentisate + CO2 (R02521, EC 1.13.11.27). Catalysed by 4-hydroxyphenylpyruvate dioxygenase: PCC7821_02389.
* L-Cysteine => [Enzyme]-S-sulfanylcysteine. [Enzyme]-cysteine + L-Cysteine <=> [Enzyme]-S-sulfanylcysteine + L-Alanine (R07460, EC 2.8.1.7). Catalysed by cysteine desulfurase: iscS (PCC7821_01147), iscS (PCC7821_04776).
* Octanoic acid => [Lipoyl-carrier protein E2]-N6-octanoyl-L-lysine. ATP + Octanoic acid + Lipoyl-carrier protein E2 <=> [Lipoyl-carrier protein E2]-N6-octanoyl-L-lysine + AMP + Diphosphate (R12429, EC 6.3.1.20). Catalysed by lipoate---protein ligase: lipM (PCC7821_02005).
* THF-polyglutamate <=> THF-polyglutamate. ATP + THF-polyglutamate(n) + L-Glutamate <=> ADP + Orthophosphate + THF-polyglutamate(n+1) (R04241, EC 6.3.2.17). Catalysed by dihydrofolate synthase / folylpolyglutamate synthase: fol3.

Other genes on the map:
* folK (PCC7821_04334): 2-amino-4-hydroxy-6-hydroxymethyldihydropteridinepyrophosphokinase [K00950; EC 2.7.6.3]

Modules complete in this genome:
* Adenine ribonucleotide biosynthesis, IMP => ADP,ATP (M00049)
* Pyrimidine ribonucleotide biosynthesis, UMP => UDP/UTP,CDP/CTP (M00052)
* NAD biosynthesis, aspartate => quinolinate => NAD (M00115)
* Coenzyme A biosynthesis, pantothenate => CoA (M00120)
* Heme biosynthesis, plants and bacteria, glutamate => heme (M00121)
* Lipoic acid biosynthesis, plants and bacteria, octanoyl-ACP => dihydrolipoyl-E2/H (M00881)
* Molybdenum cofactor biosynthesis, GTP => molybdenum cofactor (M00880)
* Phylloquinone biosynthesis, chorismate (+ phytyl-PP) => phylloquinol (M00932)
* Biotin biosynthesis, BioU pathway, pimeloyl-ACP/CoA => biotin (M00950)
